One subsystem of AGORA2 Staphylococcus lugdunensis HKU09 01, a genome-scale metabolic model of Staphylococcus lugdunensis HKU09 01, version 2.01: 170 reactions and 112 genes.

1. Demand for ATP, Cytosolic
   ATP + Water -> ADP + proton + hydrogenphosphate  (cytosol)

2. DNA replication
   -> DNA replication  (cytosol)
   Genes: g.3016.peg.230 and g.3016.peg.1127 and g.3016.peg.490 and unknown gene and g.3016.peg.741 and g.3016.peg.1911 and g.3016.peg.1326 and g.3016.peg.951 and g.3016.peg.515 and g.3016.peg.814 and unknown gene and g.3016.peg.432 and g.3016.peg.417 and (g.3016.peg.1801 or g.3016.peg.1037 or g.3016.peg.2241) and g.3016.peg.394 and g.3016.peg.1001 and g.3016.peg.393 and unknown gene and (g.3016.peg.1472 or g.3016.peg.486) and g.3016.peg.287 and g.3016.peg.1020 and g.3016.peg.962 and g.3016.peg.738

3. Protein biosynthesis
   -> Protein biosynthesis  (cytosol)
   Genes: g.3016.peg.185 and g.3016.peg.980 and g.3016.peg.147 and g.3016.peg.2266 and g.3016.peg.439 and g.3016.peg.1189 and g.3016.peg.2482 and g.3016.peg.2063 and g.3016.peg.1567 and g.3016.peg.522 and g.3016.peg.2487 and g.3016.peg.2086 and g.3016.peg.1629 and g.3016.peg.882 and g.3016.peg.2466 and unknown genes and g.3016.peg.2472 and g.3016.peg.1257 and g.3016.peg.1003 and g.3016.peg.1377 and g.3016.peg.795 and g.3016.peg.818 and g.3016.peg.950 and g.3016.peg.512 and g.3016.peg.2080 and g.3016.peg.62 and (g.3016.peg.1145 or g.3016.peg.915 or g.3016.peg.946) and g.3016.peg.1063 and g.3016.peg.2359 and g.3016.peg.454 and g.3016.peg.1321 and g.3016.peg.650 and g.3016.peg.2106 and g.3016.peg.2435 and g.3016.peg.2415 and g.3016.peg.2353 and g.3016.peg.427 and g.3016.peg.1178 and g.3016.peg.435 and g.3016.peg.1880 and g.3016.peg.412 and g.3016.peg.33 and g.3016.peg.894 and g.3016.peg.728 and g.3016.peg.1654 and g.3016.peg.991 and g.3016.peg.291 and g.3016.peg.2295 and g.3016.peg.1771 and g.3016.peg.829 and g.3016.peg.2398 and g.3016.peg.2098 and (g.3016.peg.2201 or g.3016.peg.638) and g.3016.peg.2187 and g.3016.peg.1833 and g.3016.peg.2404 and g.3016.peg.2462 and g.3016.peg.1438 and g.3016.peg.2281 and g.3016.peg.2402 and g.3016.peg.2242 and g.3016.peg.2142 and g.3016.peg.1916 and g.3016.peg.791 and unknown gene and g.3016.peg.164 and (g.3016.peg.17 or g.3016.peg.735) and g.3016.peg.960 and g.3016.peg.2287 and g.3016.peg.1683 and g.3016.peg.2103 and g.3016.peg.626 and g.3016.peg.2364 and g.3016.peg.58 and g.3016.peg.202 and g.3016.peg.2160

4. RNA transcription
   -> RNA transcription  (cytosol)
   Genes: g.3016.peg.1985 and g.3016.peg.1735 and unknown genes and g.3016.peg.81 and g.3016.peg.1335 and g.3016.peg.2463 and g.3016.peg.594 and g.3016.peg.762 and g.3016.peg.35 and g.3016.peg.125 and g.3016.peg.1626 and g.3016.peg.1092

Boundary reactions, cytosol, leaves the system: 5-Methylthio-D-ribose; Hydroquinone; Sodium; Biotin; 5-Deoxyadenosine; L-homocysteine; teichuronic acid (GlcA + GalNac, 45 repeating unit); [ThiS protein].

Boundary reactions, cytosol, both ways: 4,5-dihydroxy-2,3-pentanedione; Produced biomass; Peptidoglycan polymer (n-1 subunits); Sulfur; Thiocarboxy-[ThiS protein].

Boundary reactions, extracellular space, both ways: 1,2-Diacyl-sn-glycerol (dioctadecanoyl, n-C18:0); meso-2,6-Diaminoheptanedioate; 3-methyl-2-oxopentanoate; 4-Aminobenzoate; 4-Amino-5-hydroxymethyl-2-methylpyrimidine; 4-hydroxybenzoate; 5-Aminosalicylic Acid (Mesalamine); 7-Aminoclonazepam; Acetate; N-Acetyl-5-Aminosalicylic Acid; N-acetyl-D-glucosamine; N-Acetylisoniazid; (R)-Acetoin; Adenosine; Adenosylcobalamin; D-alanine; L-alanine; L-alanyl-L-aspartate; L-alanyl-L-glutamine; L-alanyl-L-glutamate; L-alanylglycine; L-alanyl-L-histidine; L-alanyl-L-leucine; L-alanyl-L-threonine; 7-Amino Nitrozepam; L-arabinose; Arbutin; L-arginine; Arsenobetaine; L-asparagine; arsenite; arsenate; Biotin; calcium(2+); Cob(I)alamin; Cob(II)alamin; Cadmium; L-cysteinylglycine; Chloramphenicol; Choline; Choline sulfate; Citrate; Chloride; Carbon dioxide; Co2+; L-Carnitine; crotonobetaine; Cu2+; L-cysteine; Cytidine; Clonazepam; 2-deoxyadenosine; Deoxycytidine; Gemcitabine; 2,2-Difluorodeoxyuridine; Deoxyguanosine; Diacetyl; Deoxyinosine; Deoxyuridine; Fe2+; Fe3+; Ferrichrome; Folate; Formate; D-Fructose; galactitol; D-Glucosamine; gamma-butyrobetaine; glycolaldehyde; D-glucose; D-gluconate; L-glutamate; Glycine; Glycyl-L-asparagine; Glycyl-L-aspartate; glycine betaine; Glycerol; Glycerol 3-phosphate; Gly-Cys; Glycyl-L-glutamine; Glycyl-L-glutamate; Glycylleucine; Glycyl-L-methionine; Glycylphenylalanine; Glycylproline; Glycyl-L-tyrosine; Oxidized glutathione; Guanine; proton; Water; Hg2+; L-histidine; L-isoleucine; myo-inositol; Inosine; Isoniazid; potassium; D-lactate; L-lactate; Lactose; L-leucine; L-lysine; Maltose; D-Mannose; D-Methionine; L-methionine; L-methionyl-L-alanine; L-Methionine Sulfoxide; magnesium; Mn2+; D-Mannitol; Menaquinone 8; Sodium; Nicotinate; Nitrosochloramphenicol; Ammonium; Nitrite; Nitrate; Nitrazepam, Benzalin, Neozepam; O2; Ornithine; oxalate(2-); Lead; L-phenylalanine; Protoheme; hydrogenphosphate; (R)-Pantothenate; Diphosphate; L-proline; Putrescine; Pyridoxamine; Pyridoxal; Pyridoxine; R406; R788 (Fostamatinib); Riboflavin; Salicin; D-glucitol; D-serine; L-serine; sulfate; Spermidine; Succinate; Sucrose; Thiamin; Thymidine; Trehalose; uracil; Urea; Uridine.

Boundary reactions, extracellular space, both ways: L-valine; Xanthine; Zinc.

Genes: g.3016.peg.230, g.3016.peg.1127, g.3016.peg.490, g.3016.peg.741, g.3016.peg.1911, g.3016.peg.1326, g.3016.peg.951, g.3016.peg.515, g.3016.peg.814, g.3016.peg.432, g.3016.peg.417, g.3016.peg.1801, g.3016.peg.1037, g.3016.peg.2241, g.3016.peg.394, g.3016.peg.1001, g.3016.peg.393, g.3016.peg.1472, g.3016.peg.486, g.3016.peg.287, g.3016.peg.1020, g.3016.peg.962, g.3016.peg.738, g.3016.peg.185, g.3016.peg.980, g.3016.peg.147, g.3016.peg.2266, g.3016.peg.439, g.3016.peg.1189, g.3016.peg.2482, g.3016.peg.2063, g.3016.peg.1567, g.3016.peg.522, g.3016.peg.2487, g.3016.peg.2086, g.3016.peg.1629, g.3016.peg.882, g.3016.peg.2466, g.3016.peg.2472, g.3016.peg.1257, g.3016.peg.1003, g.3016.peg.1377, g.3016.peg.795, g.3016.peg.818, g.3016.peg.950, g.3016.peg.512, g.3016.peg.2080, g.3016.peg.62, g.3016.peg.1145, g.3016.peg.915, g.3016.peg.946, g.3016.peg.1063, g.3016.peg.2359, g.3016.peg.454, g.3016.peg.1321, g.3016.peg.650, g.3016.peg.2106, g.3016.peg.2435, g.3016.peg.2415, g.3016.peg.2353, g.3016.peg.427, g.3016.peg.1178, g.3016.peg.435, g.3016.peg.1880, g.3016.peg.412, g.3016.peg.33, g.3016.peg.894, g.3016.peg.728, g.3016.peg.1654, g.3016.peg.991, g.3016.peg.291, g.3016.peg.2295, g.3016.peg.1771, g.3016.peg.829, g.3016.peg.2398, g.3016.peg.2098, g.3016.peg.2201, g.3016.peg.638, g.3016.peg.2187, g.3016.peg.1833, g.3016.peg.2404, g.3016.peg.2462, g.3016.peg.1438, g.3016.peg.2281, g.3016.peg.2402, g.3016.peg.2242, g.3016.peg.2142, g.3016.peg.1916, g.3016.peg.791, g.3016.peg.164, g.3016.peg.17, g.3016.peg.735, g.3016.peg.960, g.3016.peg.2287, g.3016.peg.1683, g.3016.peg.2103, g.3016.peg.626, g.3016.peg.2364, g.3016.peg.58, g.3016.peg.202, g.3016.peg.2160, g.3016.peg.1985, g.3016.peg.1735, g.3016.peg.81, g.3016.peg.1335, g.3016.peg.2463, g.3016.peg.594, g.3016.peg.762, g.3016.peg.35, g.3016.peg.125, g.3016.peg.1626, g.3016.peg.1092

Subsystem: Exchange/demand reaction